# Cardiolipin Biosynthesis CL(20:2(11Z,14Z)/18:1(9Z)/18:2(9Z,12Z)/22:5(4Z,7Z,10Z,13Z,16Z)) (SMP0320929)

Organism: Mus musculus
Category: Metabolite Pathway / Metabolic

## Summary
Cardiolipin (CL) is an important component of the inner mitochondrial membrane where it constitutes about 20% of the total lipid composition. It is essential for the optimal function of numerous enzymes that are involved in mitochondrial energy metabolism (Wikipedia). Cardiolipin biosynthesis occurs mainly in the mitochondria, but there also exists an alternative synthesis route for CDP-diacylglycerol that takes place in the endoplasmic reticulum. This second route may supplement this pathway. All membrane-localized enzymes are coloured dark green in the image. First, dihydroxyacetone phosphate (or glycerone phosphate) from glycolysis is used by the cytosolic enzyme glycerol-3-phosphate dehydrogenase [NAD(+)] to synthesize sn-glycerol 3-phosphate. Second, the mitochondrial outer membrane enzyme glycerol-3-phosphate acyltransferase esterifies an acyl-group to the sn-1 position of sn-glycerol 3-phosphate to form 1-acyl-sn-glycerol 3-phosphate (lysophosphatidic acid or LPA). Third, the enzyme 1-acyl-sn-glycerol-3-phosphate acyltransferase converts LPA into phosphatidic acid (PA or 1,2-diacyl-sn-glycerol 3-phosphate) by esterifying an acyl-group to the sn-2 position of the glycerol backbone. PA is then transferred to the inner mitochondrial membrane to continue cardiolipin synthesis. Fourth, magnesium-dependent phosphatidate cytidylyltransferase catalyzes the conversion of PA into CDP-diacylglycerol. Fifth, CDP-diacylglycerol--glycerol-3-phosphate 3-phosphatidyltransferase synthesizes phosphatidylglycerophosphate (PGP). Sixth, phosphatidylglycerophosphatase and protein-tyrosine phosphatase dephosphorylates PGP to form phosphatidylglycerol (PG). Last, cardiolipin synthase catalyzes the synthesis of cardiolipin by transferring a phosphatidyl group from a second CDP-diacylglycerol to PG. It requires a divalent metal cation cofactor.

## Reactions among these elements
1. Dihydroxyacetone phosphate + NADH => Glycerol 3-phosphate + NAD; catalysed by Glycerol-3-phosphate dehydrogenase [NAD(+)], cytoplasmic (Gpd1)
2. Eicosadienoyl-CoA + Glycerol 3-phosphate => Coenzyme A + LysoPA(20:2(11Z,14Z)/0:0); catalysed by Glycerol-3-phosphate acyltransferase (Gpam)

## Proteins
Glycerol-3-phosphate dehydrogenase [NAD(+)], cytoplasmic (Gpd1, P13707); Glycerol-3-phosphate dehydrogenase [NAD(+)], cytoplasmic (Gpd1, Q5DTS5); 1-Acyl-sn-glycerol-3-phosphate acyltransferase epsilon (Agpat5, Q9D1E8); 1-acyl-sn-glycerol-3-phosphate acyltransferase epsilon (Agpat5, Q8CGN6); Phosphatidate cytidylyltransferase 2 (Cds2, Q99L43); Phosphatidate cytidylyltransferase 2 (Cds2, Q6NSU1); CDP-diacylglycerol--glycerol-3-phosphate 3-phosphatidyltransferase, mitochondrial (Pgs1, Q8BHF7); CDP-diacylglycerol--glycerol-3-phosphate 3-phosphatidyltransferase, mitochondrial (Pgs1, Q8R4R7); Phosphatidylglycerophosphatase and protein-tyrosine phosphatase 1 (Ptpmt1, Q66GT5); Phosphatidylglycerophosphatase and protein-tyrosine phosphatase 1 (Ptpmt1, Q9D622); Glycerol-3-phosphate acyltransferase; Cardiolipin synthase

## Genes in the diagram
Gpam, Crls1

## Metabolites
CDP-DG(18:2(9Z,12Z)/22:5(4Z,7Z,10Z,13Z,16Z)); Coenzyme A; Cytidine monophosphate; Cytidine triphosphate; Dihydroxyacetone phosphate; Eicosadienoyl-CoA; Glycerol 3-phosphate; Hydrogen Ion; LysoPA(20:2(11Z,14Z)/0:0); NAD; NADH; Oleoyl-CoA; PA(20:2(11Z,14Z)/18:1(9Z)); PG(16:0/16:0); Phosphate; Pyrophosphate; Water

## References
PMID 3027100, PMID 3755721, PMID 3015943, PMID 1721057, PMID 16682971, PMID 16141072